Membrane Lipid Metabolism in an organism or community that the file does not name
Subsystem of B theta (franciscozorrilla/Chalmers-iGEM2018), a genome-scale metabolic model of an organism or community that the file does not name. It holds 5 reactions.

1. Acetyl-CoA ACP transacylase (ACOATA), EC 2.3.1.-, 2.3.1.179, 2.3.1.180
   Acetyl-ACP + CoA ⇌ acyl carrier protein + Acetyl-CoA  (c_bth)

2. Malonyl-CoA-ACP transacylase (MCOATA), EC 2.3.1.-, 2.3.1.0, 2.3.1.39
   CoA + Malonyl-[acyl-carrier protein] ⇌ acyl carrier protein + Malonyl-CoA  (c_bth)

3. acetyl-CoA carboxylase (ACCOAC), EC 6.4.1.2
   Acetyl-CoA + ATP + Bicarbonate → ADP + H+ + Malonyl-CoA + Phosphate  (c_bth)

4. beta-ketoacyl-ACP synthase (2) (KAS15), EC 2.3.1.180
   Acetyl-CoA + H+ + Malonyl-[acyl-carrier protein] → Acetoacetyl-ACP + CO2 + CoA  (c_bth)

5. beta-ketoacyl-ACP synthase (KAS14), EC 2.3.1.-, 2.3.1.179, 2.3.1.180
   Acetyl-ACP + H+ + Malonyl-[acyl-carrier protein] → acyl carrier protein + Acetoacetyl-ACP + CO2  (c_bth)